Path2Models BMID000000141443: Biosynthesis of type II polyketide products
Organism: Neisseria meningitidis serogroup C / serotype 2a (strain ATCC 700532 / FAM18)
1 reaction and 1 gene.
The model assigns no subsystems; reactions are grouped by the KEGG pathway of their KEGG reaction, so a group may be only a fragment of its pathway. Arrows are two-way because the pipeline did not curate directions.

1. FMNH2:NAD+ oxidoreductase, EC 1.5.1.-, 1.5.1.29, 1.5.1.39, 1.5.1.41, 1.5.1.42
   2 H(+) + NADH(2-) + flavin mononucleotide <=> FMNH2 + NAD(+)  (intracellular)
   Genes: MetaCyc_GJDX_374_MONOMER
   KEGG R05705